Path2Models BMID000000140867: Pyruvate metabolism
Organism: Gluconobacter oxydans (strain 621H)
38 reactions and 51 genes.
The model assigns no subsystems; reactions are grouped by the KEGG pathway of their KEGG reaction, so a group may be only a fragment of its pathway. Arrows are two-way because the pipeline did not curate directions.

1. (S)-malate hydro-lyase (fumarate-forming), EC 4.2.1.2
   H2O + fumarate(2-) ⇌ (S)-malate  (intracellular)
   Genes: GOX1643 or MetaCyc_GHB3_1641_MONOMER

2. (S)-Malate:(acceptor) oxidoreductase, EC 1.1.5.4, 1.1.99.16
   H(+) + FAD + (S)-malate ⇌ H(+) + FADH2 + oxaloacetate  (intracellular)
   Genes: GOX2070

3. phosphate:oxaloacetate carboxy-lyase (adding phosphate;phosphoenolpyruvate-forming), EC 4.1.1.31
   H(+) + oxaloacetate + phosphate ⇌ CO(2) + H2O + phosphoenolpyruvate  (intracellular)
   Genes: GOX0102

4. pyruvate:thiamin diphosphate acetaldehydetransferase (decarboxylating), EC 1.2.4.1, 2.2.1.6, 4.1.1.1
   H(+) + H(+) + pyruvate + Thiamine diphosphate ⇌ CO(2) + 2-Hydroxyethyl-ThPP  (intracellular)
   Genes: GOX2289 or GOX2290 or GOX1087 or GOX1088 or GOX2291 or GOX2292 or MetaCyc_GHB3_2287_MONOMER or MetaCyc_GHB3_2288_MONOMER

5. R03270, EC 1.2.4.1
   H(+) + [Dihydrolipoyllysine-residue acetyltransferase] S-acetyldihydrolipoyllysine + Thiamine diphosphate ⇌ 2-Hydroxyethyl-ThPP + Enzyme N6-(lipoyl)lysine  (intracellular)
   Genes: GOX2289 or GOX2290 or GOX2291 or GOX2292

6. enzyme N6-(dihydrolipoyl)lysine:NAD+ oxidoreductase, EC 1.8.1.4
   H(+) + NADH(2-) + Enzyme N6-(lipoyl)lysine ⇌ dihydrolipoylprotein + NAD(+)  (intracellular)
   Genes: GOX2292 or GOX0882 or GOX1073 or GOX2289 or GOX2290 or GOX2291

7. acetyl-CoA:enzyme N6-(dihydrolipoyl)lysine S-acetyltransferase, EC 2.3.1.12
   dihydrolipoylprotein + acetyl-CoA(4-) ⇌ CoA + [Dihydrolipoyllysine-residue acetyltransferase] S-acetyldihydrolipoyllysine  (intracellular)
   Genes: GOX2291 or GOX2289 or GOX2290 or GOX2292

8. Acetaldehyde:NAD+ oxidoreductase, EC 1.17.1.4, 1.2.1.18, 1.2.1.19, 1.2.1.21, 1.2.1.22, 1.2.1.24, 1.2.1.28, 1.2.1.3, 1.2.1.31, 1.2.1.32, 1.2.1.36, 1.2.1.39, 1.2.1.41, 1.2.1.46, 1.2.1.47, 1.2.1.48, 1.2.1.5, 1.2.1.69, 1.2.1.8, 1.5.1.12
   H2O + acetaldehyde + NAD(+) ⇌ 2 H(+) + NADH(2-) + acetate  (intracellular)
   Genes: GOX2110 or MetaCyc_GHB3_2672_MONOMER or MetaCyc_GHB3_497_MONOMER or MetaCyc_GHB3_567_MONOMER or MetaCyc_GHB3_583_MONOMER or MetaCyc_GHB3_1120_MONOMER or MetaCyc_GHB3_1710_MONOMER or MetaCyc_GHB3_2016_MONOMER or MetaCyc_GHB3_2108_MONOMER or MetaCyc_GHB3_2374_MONOMER

9. ATP:acetate adenylyltransferase, EC 6.2.1.1
   H(+) + acetate + ATP ⇌ diphosphate(3-) + acetyl AMP  (intracellular)
   Genes: GOX0413

10. acetyl adenylate:CoA acetyltransferase, EC 6.2.1.1
   H(+) + AMP + acetyl-CoA(4-) ⇌ CoA + acetyl AMP  (intracellular)
   Genes: GOX0413

11. diphosphate:oxaloacetate carboxy-lyase (transphosphorylating;phosphoenolpyruvate-forming), EC 4.1.1.38
   CO(2) + phosphoenolpyruvate + phosphate ⇌ diphosphate(3-) + oxaloacetate  (intracellular)
   Genes: MetaCyc_GHB3_102_MONOMER

12. ATP:oxaloacetate carboxy-lyase (transphosphorylating;phosphoenolpyruvate-forming), EC 4.1.1.49
   CO(2) + ADP + phosphoenolpyruvate ⇌ ATP + oxaloacetate  (intracellular)
   Genes: GOX0102 or MetaCyc_GHB3_102_MONOMER

13. GTP:oxaloacetate carboxy-lyase (adding GTP;phosphoenolpyruvate-forming), EC 4.1.1.32
   H(+) + oxaloacetate + GTP ⇌ CO(2) + GDP(2-) + phosphoenolpyruvate  (intracellular)
   Genes: GOX0102 or MetaCyc_GHB3_102_MONOMER

14. pyruvate:ferredoxin 2-oxidoreductase (CoA-acetylating), EC 1.2.7.-, 1.2.7.1
   H(+) + CO(2) + reduced ferredoxin + acetyl-CoA(4-) ⇌ CoA + oxidized ferredoxin + pyruvate  (intracellular)
   Genes: GOX2289 or GOX2290 or GOX2291 or GOX2292

15. ATP:pyruvate 2-O-phosphotransferase, EC 2.7.1.40
   pyruvate + ATP ⇌ H(+) + ADP + phosphoenolpyruvate  (intracellular)
   Genes: GOX2250 or GOX1927 or MetaCyc_GHB3_2248_MONOMER

16. NTP:pyruvate O2-phosphotransferase, EC 2.7.1.40
   pyruvate + ribonucleoside triphosphate ⇌ ribonucleoside diphosphate + phosphoenolpyruvate  (intracellular)
   Genes: GOX2250

17. ITP:oxaloacetate carboxy-lyase (adding ITP; phosphoenolpyruvate-forming), EC 4.1.1.32, 4.1.1.49
   H(+) + CO(2) + phosphoenolpyruvate + IDP ⇌ ITP(3-) + oxaloacetate  (intracellular)
   Genes: GOX0102

18. (S)-malate:NAD+ oxidoreductase, EC 1.1.1.299, 1.1.1.37, 1.1.1.38
   H(+) + NADH(2-) + oxaloacetate ⇌ NAD(+) + (S)-malate  (intracellular)

19. (S)-Malate:NADP+ oxidoreductase(oxaloacetate-decarboxylating), EC 1.1.1.38, 1.1.1.39, 1.1.1.40, 4.1.1.3
   CO(2) + pyruvate + NADPH ⇌ NADP(+) + (S)-malate  (intracellular)

20. (S)-malate:NAD+ oxidoreductase (decarboxylating), EC 1.1.1.38, 1.1.1.39, 1.1.1.40, 4.1.1.3
   NAD(+) + (S)-malate ⇌ NADH(2-) + CO(2) + pyruvate  (intracellular)

21. pyruvaldehyde:NAD+ oxidoreductase, EC 1.2.1.22, 1.2.1.23, 1.2.1.8
   H2O + methylglyoxal + NAD(+) ⇌ 2 H(+) + NADH(2-) + pyruvate  (intracellular)
   Genes: GOX1712

22. (R)-Lactate:NAD+ oxidoreductase, EC 1.1.1.28
   H(+) + NADH(2-) + pyruvate ⇌ (R)-lactate + NAD(+)  (intracellular)
   Genes: GOX1253 or MetaCyc_GHB3_1251_MONOMER or MetaCyc_GHB3_2069_MONOMER

23. (R)-Lactate:ferricytochrome-c 2-oxidoreductase, EC 1.1.2.4
   2 H(+) + pyruvate + 2 ferrocytochrome c ⇌ 2 ferricytochrome c + (R)-lactate  (intracellular)
   Genes: GOX2071

24. (R)-S-Lactoylglutathione hydrolase, EC 3.1.2.6
   H(+) + (R)-lactate + glutathione ⇌ (R)-S-lactoylglutathionate(1-) + H2O  (intracellular)
   Genes: GOX0280 or GOX2647 or MetaCyc_GHB3_280_MONOMER or MetaCyc_GHB3_2643_MONOMER

25. (R)-S-Lactoylglutathione methylglyoxal-lyase (isomerizing), EC 4.4.1.5
   methylglyoxal + glutathione ⇌ (R)-S-lactoylglutathionate(1-)  (intracellular)
   Genes: GOX1824 or MetaCyc_GHB3_1822_MONOMER

26. (R)-Lactaldehyde:NAD+ 2-oxidoreductase, EC 1.2.1.21, 1.2.1.23
   H2O + NAD(+) + (R)-lactaldehyde ⇌ 2 H(+) + NADH(2-) + (R)-lactate  (intracellular)

27. (S)-lactaldehyde:NAD+ oxidoreductase, EC 1.2.1.-, 1.2.1.21, 1.2.1.22
   H2O + (S)-lactaldehyde + NAD(+) ⇌ 2 H(+) + NADH(2-) + (S)-lactate  (intracellular)
   Genes: GOX1712

28. (S)-Lactate:NAD+ oxidoreductase, EC 1.1.1.27
   H(+) + NADH(2-) + pyruvate ⇌ (S)-lactate + NAD(+)  (intracellular)
   Genes: MetaCyc_GHB3_1168_MONOMER

29. (R)-Lactaldehyde:NAD+ oxidoreductase, EC 1.1.1.21, 1.1.1.78, 1.1.1.79
   H(+) + NADH(2-) + methylglyoxal ⇌ NAD(+) + (R)-lactaldehyde  (intracellular)
   Genes: GOX1300

30. acetaldehyde:NAD+ oxidoreductase (CoA-acetylating), EC 1.2.1.10
   H(+) + NADH(2-) + acetyl-CoA(4-) ⇌ CoA + acetaldehyde + NAD(+)  (intracellular)
   Genes: MetaCyc_GHB3_2672_MONOMER or MetaCyc_GHB3_567_MONOMER or MetaCyc_GHB3_583_MONOMER or MetaCyc_GHB3_1710_MONOMER or MetaCyc_GHB3_2016_MONOMER or MetaCyc_GHB3_2108_MONOMER or MetaCyc_GHB3_2374_MONOMER

31. Acetaldehyde:NADP+ oxidoreductase, EC 1.2.1.3, 1.2.1.4, 1.2.1.5
   H2O + NADP(+) + acetaldehyde ⇌ 2 H(+) + acetate + NADPH  (intracellular)
   Genes: GOX2110

32. Acetate:CoA ligase (ADP-forming), EC 6.2.1.13
   CoA + acetate + ATP ⇌ acetyl-CoA(4-) + ADP + phosphate  (intracellular)
   Genes: GOX0413

33. acetyl-CoA:3-methyl-2-oxobutanoate C-acetyltransferase (thioester-hydrolysing, carboxymethyl-forming), EC 2.3.3.13, 4.1.3.12
   H2O + acetyl-CoA(4-) + 3-methyl-2-oxobutanoate ⇌ H(+) + CoA + (2S)-2-isopropylmalate(2-)  (intracellular)
   Genes: GOX1733 or MetaCyc_GHB3_1731_MONOMER

34. Acetyl-CoA:carbon-dioxide ligase (ADP-forming), EC 6.4.1.2
   H(+) + malonyl-CoA(5-) + ADP + phosphate ⇌ acetyl-CoA(4-) + ATP + bicarbonate  (intracellular)
   Genes: GOX0212 or GOX0213 or GOX0435 or GOX0436 or GOX1204 or GOX1791

35. Acetyl-CoA:formate C-acetyltransferase, EC 1.97.1.4, 2.3.1.54
   CoA + pyruvate ⇌ acetyl-CoA(4-) + formate  (intracellular)
   Genes: GOX2289 or GOX2290 or GOX2291 or GOX2292

36. acetyl-CoA:phosphate acetyltransferase, EC 2.3.1.8
   CoA + acetyl phosphate(2-) ⇌ acetyl-CoA(4-) + phosphate  (intracellular)

37. ATP:acetate phosphotransferase, EC 2.7.2.1, 2.7.2.15
   acetyl phosphate(2-) + ADP ⇌ acetate + ATP  (intracellular)
   Genes: MetaCyc_GHB3_2391_MONOMER

38. ATP:pyruvate,water phosphotransferase, EC 2.7.9.2
   H2O + pyruvate + ATP ⇌ 2 H(+) + AMP + phosphoenolpyruvate + phosphate  (intracellular)
   Genes: GOX2250